One subsystem of 2014_05_13_dde_model (marichards/methanococcus), a genome-scale metabolic model of an organism or community that the file does not name: 4 reactions and 4 genes.
The model file names no subsystems; reactions are grouped by the subsystem or pathway that their identifiers have in BiGG, VMH, KEGG or MetaCyc, so a group may be only a fragment of its pathway.

1. 6-Carboxyhyxanoate:CoA ligase (AMP-forming), EC 6.2.1.14
   H + CoA + ATP + Pimelate → PPi + AMP + Pimeloyl-CoA  (cytosol)
   Genes: mmp1575

2. 6-Carboxyhexanoyl-CoA:L-alanine C-carboxyhexanoyltransferase, EC 2.3.1.47
   H + L-Alanine + Pimeloyl-CoA → CO2 + CoA + 8-Amino-7-oxononanoate  (cytosol)
   Genes: mmp1574

3. S-Adenosyl-L-methionine:8-amino-7-oxononanoate aminotransferase, EC 2.6.1.62
   S-Adenosyl-L-methionine + 8-Amino-7-oxononanoate ⇌ 7-8-Diaminononanoate + S-Adenosyl-4-methylthio-2-oxobutanoate  (cytosol)
   Genes: mmp0865

4. 7,8-Diaminononanoate:carbon-dioxide cyclo-ligase, EC 6.3.3.3
   CO2 + ATP + 7-8-Diaminononanoate → 3 H + Phosphate + ADP + Dethiobiotin  (cytosol)
   Genes: mmp1573

Genes: mmp1575, mmp1574, mmp1573, mmp0865

Subsystem: Biotin metabolism